Inorganic Ion Transport and Metabolism in Planococcus kocurii
Subsystem of KBase model GCF_001465835.2, a genome-scale metabolic model of Planococcus kocurii. It holds 7 reactions and 15 genes.
The model file names no subsystems; reactions are grouped by the subsystem or pathway that their identifiers have in BiGG, VMH, KEGG or MetaCyc, so a group may be only a fragment of its pathway.

1. Cadmium-translocating P-type ATPase (rxn05516_c0), EC 3.6.3.3, 3.6.3.46, 3.A.3.-.-
   H2O [cytosol] + ATP [cytosol] + Cd2+ [cytosol] => ADP [cytosol] + Phosphate [cytosol] + H+ [cytosol] + Cd2+ [extracellular space]
   Genes: AUO94_RS04020 and AUO94_RS00005 and AUO94_RS06290 and AUO94_RS06170

2. phosphate-transporting ATPase (rxn05145_c0), EC 3.6.3.27, 3.A.1.7.-, 7.3.2.1
   H2O [cytosol] + ATP [cytosol] + Phosphate [extracellular space] <=> ADP [cytosol] + 2 Phosphate [cytosol] + H+ [cytosol]
   Genes: AUO94_RS01160 and AUO94_RS01170 and AUO94_RS00450 and AUO94_RS01165 and AUO94_RS01175

3. zinc transport via ABC system (rxn05150_c0), EC 3.A.1.15.-, 7.2.2.s
   H2O [cytosol] + ATP [cytosol] + Zn2+ [extracellular space] => ADP [cytosol] + Phosphate [cytosol] + Zn2+ [cytosol] + H+ [cytosol]
   Genes: AUO94_RS01225 and AUO94_RS01220 and AUO94_RS02745

4. K(+)-importing ATPase (rxn10168_c0), EC 3.6.3.10, 3.6.3.12, 7.2.2.d
   H2O [cytosol] + ATP [cytosol] + K+ [extracellular space] => ADP [cytosol] + Phosphate [cytosol] + H+ [cytosol] + K+ [cytosol]
   Genes: AUO94_RS10245 or AUO94_RS10240 or AUO94_RS10250

5. ATP phosphohydrolase (ferric-ion-transporting) (rxn05195_c0), EC 3.6.3.30, 7.2.2.e
   H2O [cytosol] + ATP [cytosol] + fe3 [extracellular space] => ADP [cytosol] + Phosphate [cytosol] + H+ [cytosol] + fe3 [cytosol]

6. Mercury (Hg+2) ABC transporter (rxn10343_c0)
   H2O [cytosol] + ATP [cytosol] + Hg2+ [cytosol] => ADP [cytosol] + Phosphate [cytosol] + H+ [cytosol] + Hg2+ [extracellular space]
   Genes: AUO94_RS06170 and AUO94_RS00005 and AUO94_RS06290 and AUO94_RS04020

7. Hydrogen sulfide oxidation (rxn08688_c0)
   Sulfate + H+ => 2 O2 + H2S  (cytosol)